Reactions with no subsystem in Streptococcus salivarius JIM8777
Subsystem of Streptococcus salivarius JIM8777 (Bhagyasri20/ScRNA_seq), a genome-scale metabolic model of Streptococcus salivarius JIM8777. It holds 7 reactions and 6 genes.

1. Thymidine kinase GTPThymidine
   GTP + Thymidine -> DTMP + GDP + Proton  (cytosol)

2. Stearoyl-glycerol-3-phosphate O-acyltransferase
   Glycerol 3-phosphate + Stearoyl-CoA (n-C18:0CoA) -> 1-octadecanoyl-sn-glycerol 3-phosphate + Coenzyme A  (cytosol)
   Genes: g.26457.CDS.980 and g.26457.CDS.711

3. (2R,3S)-3-methylmalate:NAD+ oxidoreductase
   D-erythro-3-Methylmalate + Nicotinamide adenine dinucleotide -> 2-Oxobutanoate + Carbon dioxide + Nicotinamide adenine dinucleotide - reduced  (cytosol)
   Genes: 347253.5.796.peg

4. Biomass0
   0.0079397 10-Formyltetrahydrofolate + 0.0079397 2-Demethylmenaquinone 8 + 0.0079397 5-Methyltetrahydrofolate + 0.0079397 Acyl carrier protein + 0.0018061 Peptidoglycan polymer (n subunits) + 0.0079397 Adenosylcobalamin + 0.0018061 Anteisoheptadecanoyllipoteichoic acid (n=24), linked, unsubstituted + 0.0018061 Anteisoheptadecanoyllipoteichoic acid (n=24), linked,-N-acetyl-D-glucosamine + 0.0018061 Anteisoheptadecanoyllipoteichoic acid (n=24), linked,-D-alanine substituted + 0.0018061 Anteisoheptadecanoyllipoteichoic acid (n=24), linked, glucose substituted + 0.26756 L-alanine + 0.0079397 S-Adenosyl-L-methionine + 0.1934 L-arginine + 0.14833 L-asparagine + 0.14833 L-aspartate + 41.2914 ATP-energy + 0.0079397 Calcium(2+) + 0.0079397 Chloride + 0.0085871 Cardiolipin (tetraoctadecanoyl, n-C18:0) + 0.0085871 Cardiolipin (14-methyl-hexadecanoyl, anteiso-C17) + 0.0085871 Cardiolipin (15-methyl-hexadecanoyl, iso-C17) + 0.0079397 Coenzyme A + 0.0079397 Co2+ + 0.026124 CTP + 0.0079397 Cu2+ + 0.056954 L-cysteine + 0.016107 DATP + 0.010769 DCTP + 0.010769 DGTP + DNA replication + 0.016107 DTTP + 0.0079397 Flavin adenine dinucleotide oxidized + 0.0079397 Fe2+ + 0.0079397 Fe3+ + 0.26101 L-glutamine + 0.26101 L-glutamate + 0.40933 Glycine + 0.0018061 Glycerol teichoic acid (n=45), linked, unsubstituted + 0.0018061 Glycerol teichoic acid (n=45), linked,-D-ala substituted + 0.0018061 Glycerol teichoic acid (n=45), linked, glucose substituted + 0.0079397 Reduced glutathione + 0.042403 GTP + 41.257 Proton + 0.081948 L-histidine + 0.0018061 Isoheptadecanoyllipoteichoic acid (n=24), linked, unsubstituted + 0.0018061 Isoheptadecanoyllipoteichoic acid (n=24), linked,-N-acetyl-D-glucosamine + 0.0018061 Isoheptadecanoyllipoteichoic acid (n=24), linked,-D-alanine substituted + 0.0018061 Isoheptadecanoyllipoteichoic acid (n=24), linked, glucose substituted + 0.27043 L-isoleucine + 0.0079397 Potassium + 0.34746 L-leucine + 0.3237 L-lysine + 0.1135 L-methionine + 0.0079397 Magnesium (Mg2+) + 0.0079397 Mn2+ + 0.0079397 Menaquinone 8 + 0.0079397 Nicotinamide adenine dinucleotide + 0.0079397 Nicotinamide adenine dinucleotide phosphate + 0.0085871 Phosphatidylethanolamine (dioctadecanoyl, n-C18:0) + 0.0085871 Phosphatidylethanolamine (14-methyl-hexadecanoyl, anteiso-C17) + 0.0085871 Phosphatidylethanolamine (15-methyl-hexadecanoyl, iso-C17) + 0.0085871 Phosphatidylglycerol (dioctadecanoyl, n-C18:0) + 0.0085871 Phosphatidylglycerol (14-methyl-hexadecanoyl, anteiso-C17) + 0.0085871 Phosphatidylglycerol (15-methyl-hexadecanoyl, iso-C17) + 0.17619 L-phenylalanine + 0.0079397 Protoheme + 0.16103 L-proline + Protein biosynthesis + 0.0079397 Putrescine + 0.0079397 Pyridoxal 5-phosphate + 0.0079397 Ubiquinone-8 + 0.0079397 Riboflavin + RNA transcription + 0.21675 L-serine + 0.0079397 Siroheme + 0.0079397 Sulfate + 0.0079397 Spermidine + 0.0018061 Stearoyllipoteichoic acid (n=24), linked, unsubstituted + 0.0018061 Stearoyllipoteichoic acid (n=24), linked,-N-acetyl-D-glucosamine + 0.0018061 Stearoyllipoteichoic acid (n=24), linked,-D-alanine substituted + 0.0018061 Stearoyllipoteichoic acid (n=24), linked, glucose substituted + 0.0018061 Minor teichoic acid (acetylgalactosamine glucose phosphate, n=30) + 0.0079397 5,6,7,8-Tetrahydrofolate + 0.0079397 Thiamine diphosphate + 0.18684 L-threonine + 0.054496 L-tryptophan + 0.11104 L-tyrosine + 0.0018061 Undecaprenyl diphosphate + 0.028225 UTP + 0.30772 L-valine + 0.0079397 Zinc -> 0.0072242 Peptidoglycan polymer (n-1 subunits) + 41.257 ADP + 0.0079397 Apoprotein [Acyl Carrier Protein] + Produced biomass + 0.0079397 Cobinamide + 0.0079397 5,6-Dimethylbenzimidazole + 45.354 Water + 41.2491 Hydrogenphosphate + 0.1849 Diphosphate  (cytosol)

5. NADH peroxidase
   Hydrogen peroxide + Proton + Nicotinamide adenine dinucleotide - reduced <-> 2 Water + Nicotinamide adenine dinucleotide  (cytosol)
   Genes: g.26457.CDS.1533 or g.26457.CDS.1533

6. O-Acetyl-L-homoserine acetate-lyase
   O-Acetyl-L-homoserine + Reduced thioredoxin + Thiosulfate(2-) <-> Acetate + Proton + L-homocysteine + Sulfite + Oxidized thioredoxin  (cytosol)
   Genes: 347253.5.peg.1005

7. Peptide-methionine thioredoxin-disulfide S-oxidoreductase
   Water + Peptide-L-methionine + Oxidized thioredoxin <-> Peptide-L-methionine (R)-S-oxide + Reduced thioredoxin  (cytosol)
   Genes: g.26457.CDS.1243

Genes: 347253.5.peg.1005, g.26457.CDS.980, g.26457.CDS.711, g.26457.CDS.1243, 347253.5.796.peg, g.26457.CDS.1533